# Protein export - Buchnera aphidicola Sg (Schizaphis graminum)
KEGG pathway bas03060
Organism: Buchnera aphidicola Sg (Schizaphis graminum) (Prokaryotes > Bacteria > Enterobacteria > Buchnera)
Derived from the reference map by orthology, which does not show that the pathway is active here.
Class: Genetic Information Processing > Folding, sorting and degradation

[Genes]
  secY (BUsg_485): preprotein translocase SecY subunit [K03076]
  secE (BUsg_041): preprotein translocase SecE subunit [K03073]
  secG (BUsg_367): protein-export membrane protein SecG [K03075]
  yajC (BUsg_126): hypothetical 11.9 kDa protein [K03210]
  yidC (BUsg_016): inner membrane protein [K03217]
  secA (BUsg_195): preprotein translocase SecA subunit [K03070; EC 7.4.2.8]
  secB (BUsg_050): protein-export protein SecB [K03071]
  ffh (BUsg_380): signal recognition particle protein [K03106; EC 3.6.5.4]
  ftsY (BUsg_025): cell division protein FtsY [K03110]
  lepB (BUsg_250): signal peptidase I [K03100; EC 3.4.21.89]
  lspA (BUsg_141): lipoprotein signal peptidase [K03101; EC 3.4.23.36]
